One subsystem of universe_gramneg (cdanielmachado/carveme), a genome-scale metabolic model of an organism or community that the file does not name: 56 reactions.
The model file names no subsystems; reactions are grouped by the subsystem or pathway that their identifiers have in BiGG, VMH, KEGG or MetaCyc, so a group may be only a fragment of its pathway.

- AMP + Inorganic triphosphate <=> ADP + Diphosphate in the cytosol. Adenylate kinase (Inorganic triphosphate) (EC 2.7.4.3), no gene assigned.
- AMP + Inorganic triphosphate <=> ADP + Diphosphate in the cytosol. Adenylate kinase (Inorganic triphosphate), no gene assigned.
- ADPribose + H2O => AMP + Alpha-D-Ribose 5-phosphate + 2 H+ in the cytosol. ADPribose diphosphatase, no gene assigned.
- 5-amino-1-(5-phospho-D-ribosyl)imidazole + ATP + Bicarbonate => 5-amino-1-(5-phospho-D-ribosyl)imidazole-4-carboxylate + ADP + H+ + Phosphate in the cytosol. NCAIR synthetase and NCAIR mutase, no gene assigned.
- ATP + Pyridoxamine => ADP + Pyridoxamine 5'-phosphate + H+ in the cytosol. ATP pyridoxal 5'-phosphotransferase, no gene assigned.
- ATP + CO2 + Ammonium => ADP + Carbamoyl phosphate + 2 H+ in the cytosol. Carbamate kinase, no gene assigned.
- L-Aspartate + Carbamoyl phosphate => N-Carbamoyl-L-aspartate + H+ + Phosphate in the cytosol. Aspartate carbamoyltransferase, no gene assigned.
- Cytidine + DTTP <=> CMP + DTDP + H+ in the cytosol. DTTP cytidine 5'-phosphotransferase, no gene assigned.
- DTTP + NAD+ <=> DTDP + NADP+ + H+ in the cytosol. NAD kinase dTTP, no gene assigned.
- CMP + H2O + H+ => Ammonium + UMP in the cytosol. CMP deaminase (EC 3.5.4.12), no gene assigned.
- ATP + Ammonium + UTP => ADP + CTP + 2 H+ + Phosphate in the cytosol. CTP synthase  NH3 (EC 6.3.4.2), no gene assigned.
- ATP + Cytidine => ADP + CMP + H+ in the cytosol. Cytidine kinase (ATP), no gene assigned.
- Cytidine + GTP => CMP + GDP + H+ in the cytosol. Cytidine kinase (GTP), no gene assigned.
- Cytidine + DGTP <=> CMP + DGDP + H+ in the cytosol. Cytidylate kinase (dCMP,dGTP), no gene assigned.
- Cytidine + DATP => CMP + DADP + H+ in the cytosol. DATP cytidine 5'-phosphotransferase, no gene assigned.
- ATP + Deoxyadenosine => ADP + DAMP + H+ in the cytosol. Deoxyadenosine kinase, no gene assigned.
- DATP + Uridine => DADP + UMP + H+ in the cytosol. DATP uridine 5'-phosphotransferase, no gene assigned.
- Cytidine + DCTP => CMP + DCDP + H+ in the cytosol. DCTP cytidine 5'-phosphotransferase, no gene assigned.
- ATP + Deoxyguanosine => ADP + DGMP + H+ in the cytosol. ATP deoxyguanosine 5'-phosphotransferase, no gene assigned.
- DGTP + Uridine => DGDP + UMP + H+ in the cytosol. DGTP uridine 5'-phosphotransferase, no gene assigned.
- (S)-Dihydroorotate + NAD+ => H+ + NADH + Orotate in the cytosol. Dihydoorotic acid dehydrogenase NAD, no gene assigned.
- ATP + Deoxyribose => 2-Deoxy-D-ribose 5-phosphate + ADP + H+ in the cytosol. Deoxyribokinase, no gene assigned.
- DTTP + Uridine => DTDP + UMP + H+ in the cytosol. DTTP uridine 5'-phosphotransferase, no gene assigned.
- Cytidine + DUTP => CMP + DUDP + H+ in the cytosol. DUTP cytidine 5'-phosphotransferase, no gene assigned.
- DUTP + H2O => DUMP + Diphosphate + H+ in the cytosol. DUTP diphosphatase, no gene assigned.
- DUMP + H2O => Deoxyuridine + Phosphate in the cytosol. 5'-nucleotidase (dUMP), no gene assigned.
- ATP + Deoxyuridine => ADP + DUMP + H+ in the cytosol. Deoxyuridine kinase (ATP:Deoxyuridine), no gene assigned.
- Deoxyuridine + Phosphate <=> 2-Deoxy-D-ribose 1-phosphate + Uracil in the cytosol. Deoxyuridine phosphorylase, no gene assigned.
- Deoxyadenosine + Phosphate <=> 2-Deoxy-D-ribose 1-phosphate + Adenine in the cytosol. Purine-nucleoside phosphorylase (Deoxyadenosine), no gene assigned.
- Deoxyguanosine + Phosphate <=> 2-Deoxy-D-ribose 1-phosphate + Guanine in the cytosol. Purine-nucleoside phosphorylase (Deoxyguanosine), no gene assigned.
- Deoxyinosine + Phosphate <=> 2-Deoxy-D-ribose 1-phosphate + Hypoxanthine in the cytosol. Purine-nucleoside phosphorylase (Deoxyinosine), no gene assigned.
- Inosine + Phosphate <=> Hypoxanthine + Alpha-D-Ribose 1-phosphate in the cytosol. Purine-nucleoside phosphorylase (Inosine), no gene assigned.
- Adenosine + Phosphate <=> Adenine + Alpha-D-Ribose 1-phosphate in the cytosol. Purine-nucleoside phosphorylase (Adenosine), no gene assigned.
- Phosphate + Xanthosine <=> Alpha-D-Ribose 1-phosphate + Xanthine in the cytosol. Purine-nucleoside phosphorylase (Xanthosine), no gene assigned.
- Cytidine + Phosphate <=> Cytosine + Alpha-D-Ribose 1-phosphate in the cytosol. Pyrimidine-nucleoside phosphorylase (cytosine), no gene assigned.
- DUTP + Uridine => DUDP + UMP + H+ in the cytosol. DUTP uridine 5'-phosphotransferase, no gene assigned.
- ATP + L-Glutamate + TRNA (Glu) => AMP + L-Glutamyl-tRNA(Glu) + Diphosphate in the cytosol. Glutamyl-tRNA synthetase, no gene assigned.
- 5-Methylcytosine + H2O + H+ => Ammonium + Thymine in the cytosol. 5-Methylcytosine aminohydrolase (EC 3.5.4.1), no gene assigned.
- NADP+ => 3',5'-cyclic adenosine monophosphate-2'-phosphate + NMN in the cytosol. Nicotinamide adenine dinucleotide phosphate cyclase, no gene assigned.
- 3',5'-cyclic adenosine monophosphate-2'-phosphate + H2O => CAMP + H+ + Phosphate in the cytosol. 3',5'-cyclic adenylate-2'-phosphate 2'-phosphatase, no gene assigned.
- DITP(4-) + H2O => DIMP C10H12N4O7P + Diphosphate + H+ in the cytosol. Nucleoside triphosphate pyrophosphorylase (ditp), no gene assigned.
- H2O + XTP => Diphosphate + Xanthosine 5'-phosphate + H+ in the cytosol. Nucleoside triphosphate pyrophosphorylase (xtp), no gene assigned.
- DGTP + H2O => DGMP + Diphosphate + H+ in the cytosol. Nucleoside triphosphate pyrophosphorylase (dgtp), no gene assigned.
- GTP + H2O => GMP + Diphosphate + H+ in the cytosol. Nucleoside triphosphate pyrophosphorylase (gtp), no gene assigned.
- H2O + UTP => Diphosphate + UMP + H+ in the cytosol. Nucleoside triphosphate pyrophosphorylase (utp), no gene assigned.
- H2O + ITP => IMP + Diphosphate + H+ in the cytosol. Nucleoside triphosphate pyrophosphorylase (itp), no gene assigned.
- Guanosine + Phosphate => Guanine + Alpha-D-Ribose 1-phosphate in the cytosol. Purine-nucleoside phosphorylase (Guanosine), no gene assigned.
- Phosphate + Uridine => Alpha-D-Ribose 1-phosphate + Uracil in the cytosol. Pyrimidine-nucleoside phosphorylase (uracil), no gene assigned.
- ATP + Thymidine => ADP + DTMP + H+ in the cytosol. Thymidine kinase (ATP:thymidine), no gene assigned.
- Cytidine + UTP => CMP + UDP + H+ in the cytosol. UTP cytidine 5'-phosphotransferase, no gene assigned.
- DCTP + Uridine => DCDP + UMP + H+ in the cytosol. DCTP uridine 5'-phosphotransferase, no gene assigned.
- Uridine + UTP => UDP + UMP + H+ in the cytosol. UTP uridine 5'-phosphotransferase, no gene assigned.
- ATP + Uridine => ADP + UMP + H+ in the cytosol. Uridine kinase (ATP:Uridine), no gene assigned.
- GTP + Uridine => GDP + UMP + H+ in the cytosol. Uridine kinase (GTP:Uridine), no gene assigned.
- ITP + Uridine => IDP + UMP + H+ in the cytosol. Uridine kinase (ITP:Uridine), no gene assigned.
- Cytidine + ITP => CMP + IDP + H+ in the cytosol. ITP cytidine 5'-phosphotransferase, no gene assigned.

Subsystem: Nucleotide Metabolism